Path2Models BMID000000140393: Polyketide sugar unit biosynthesis
Organism: Francisella tularensis subsp. tularensis (strain SCHU S4 / Schu 4)
2 reactions and 2 genes.
The model assigns no subsystems; reactions are grouped by the KEGG pathway of their KEGG reaction, so a group may be only a fragment of its pathway. Arrows are two-way because the pipeline did not curate directions.

1. dTDPglucose 4,6-hydro-lyase (MNXR5009_i), EC 4.2.1.46
   H2O + dTDP-4-dehydro-6-deoxy-alpha-D-glucose <=> dTDP-alpha-D-glucose  (intracellular)
   Genes: FTT_1450c

2. dTTP:alpha-D-glucose-1-phosphate thymidylyltransferase (MNXR31449_i), EC 2.7.7.24, 2.7.7.33
   H(+) + diphosphate(3-) + dTDP-alpha-D-glucose <=> H(+) + dTTP(3-) + alpha-D-glucose 1-phosphate(2-)  (intracellular)
   Genes: FTT_1451c